Cardiolipin Biosynthesis CL(20:2(11Z,14Z)/20:4(5Z,8Z,11Z,14Z)/18:4(6Z,9Z,12Z,15Z)/18:4(6Z,9Z,12Z,15Z)) (SMP0335781, PW341516)

Organism: Mus musculus
Category: Metabolite Pathway / Metabolic
Propagated by homology from PW251963

Summary
Cardiolipin (CL) is an important component of the inner mitochondrial membrane where it constitutes about 20% of the total lipid composition. It is essential for the optimal function of numerous enzymes that are involved in mitochondrial energy metabolism (Wikipedia). Cardiolipin biosynthesis occurs mainly in the mitochondria, but there also exists an alternative synthesis route for CDP-diacylglycerol that takes place in the endoplasmic reticulum. This second route may supplement this pathway. All membrane-localized enzymes are coloured dark green in the image. First, dihydroxyacetone phosphate (or glycerone phosphate) from glycolysis is used by the cytosolic enzyme glycerol-3-phosphate dehydrogenase [NAD(+)] to synthesize sn-glycerol 3-phosphate. Second, the mitochondrial outer membrane enzyme glycerol-3-phosphate acyltransferase esterifies an acyl-group to the sn-1 position of sn-glycerol 3-phosphate to form 1-acyl-sn-glycerol 3-phosphate (lysophosphatidic acid or LPA). Third, the enzyme 1-acyl-sn-glycerol-3-phosphate acyltransferase converts LPA into phosphatidic acid (PA or 1,2-diacyl-sn-glycerol 3-phosphate) by esterifying an acyl-group to the sn-2 position of the glycerol backbone. PA is then transferred to the inner mitochondrial membrane to continue cardiolipin synthesis. Fourth, magnesium-dependent phosphatidate cytidylyltransferase catalyzes the conversion of PA into CDP-diacylglycerol. Fifth, CDP-diacylglycerol--glycerol-3-phosphate 3-phosphatidyltransferase synthesizes phosphatidylglycerophosphate (PGP). Sixth, phosphatidylglycerophosphatase and protein-tyrosine phosphatase dephosphorylates PGP to form phosphatidylglycerol (PG). Last, cardiolipin synthase catalyzes the synthesis of cardiolipin by transferring a phosphatidyl group from a second CDP-diacylglycerol to PG. It requires a divalent metal cation cofactor.

Reactions among these elements
1. Dihydroxyacetone phosphate + NADH => Glycerol 3-phosphate + NAD; enzyme: Glycerol-3-phosphate dehydrogenase [NAD(+)], cytoplasmic (Gpd1)
2. Eicosadienoyl-CoA + Glycerol 3-phosphate => Coenzyme A + LysoPA(20:2(11Z,14Z)/0:0); enzyme: Glycerol-3-phosphate acyltransferase (Gpam)
3. LysoPA(20:2(11Z,14Z)/0:0) + Arachidonyl-CoA => Coenzyme A + PA(20:2(11Z,14Z)/20:4(5Z,8Z,11Z,14Z)); enzyme: 1-Acyl-sn-glycerol-3-phosphate acyltransferase epsilon

Proteins
Glycerol-3-phosphate dehydrogenase [NAD(+)], cytoplasmic (Gpd1, P13707); Glycerol-3-phosphate dehydrogenase [NAD(+)], cytoplasmic (Gpd1, Q5DTS5); 1-Acyl-sn-glycerol-3-phosphate acyltransferase epsilon (Agpat5, Q9D1E8); 1-acyl-sn-glycerol-3-phosphate acyltransferase epsilon (Agpat5, Q8CGN6); Phosphatidate cytidylyltransferase 2 (Cds2, Q99L43); Phosphatidate cytidylyltransferase 2 (Cds2, Q6NSU1); CDP-diacylglycerol--glycerol-3-phosphate 3-phosphatidyltransferase, mitochondrial (Pgs1, Q8BHF7); CDP-diacylglycerol--glycerol-3-phosphate 3-phosphatidyltransferase, mitochondrial (Pgs1, Q8R4R7); Phosphatidylglycerophosphatase and protein-tyrosine phosphatase 1 (Ptpmt1, Q66GT5); Phosphatidylglycerophosphatase and protein-tyrosine phosphatase 1 (Ptpmt1, Q9D622); Glycerol-3-phosphate acyltransferase; Cardiolipin synthase

Genes in the diagram
Gpam, Crls1

Metabolites
Arachidonyl-CoA; Coenzyme A; Cytidine monophosphate; Cytidine triphosphate; Dihydroxyacetone phosphate; Eicosadienoyl-CoA; Glycerol 3-phosphate; Hydrogen Ion; LysoPA(20:2(11Z,14Z)/0:0); NAD; NADH; PA(20:2(11Z,14Z)/20:4(5Z,8Z,11Z,14Z)); PG(16:0/16:0); Phosphate; Pyrophosphate; Water

References
PMID 3027100, PMID 3755721, PMID 3015943, PMID 1721057, PMID 16682971, PMID 16141072